Pseudomonas putida KT2440 (brsynth/rptools): genome-scale metabolic model of Pseudomonas putida KT2440 (continued)
- metacyc:fatty acid salvage: 3, 4
- metacyc:putrescine biosynthesis IV: 3, 3
- seed:Polyamine Metabolism/Spermidine to Spermine: 3, 3
- kegg:Styrene degradation: 3, 3
- metacyc:all-trans-farnesol biosynthesis: 3, 2
- metacyc:bisabolene biosynthesis (engineered): 3, 2
- metacyc:trans, trans-farnesyl diphosphate biosynthesis: 3, 2
- seed:Phosphate metabolism: 3, 3
- seed:Phosphate metabolism/Pyrophosphate to Orthophosphate: 3, 3
- metacyc:photorespiration: 3, 5
- seed:Allantoin Utilization: 3, 3
- seed:Allantoin Utilization/Allantoin to Glyoxylate: 3, 3
- seed:Allantoin Utilization/Glyoxylate to Glycerate3P: 3, 3
- metacyc:UDP-N-acetyl-D-glucosamine biosynthesis I: 3, 2
- metacyc:anhydromuropeptides recycling: 3, 2
- metacyc:C4 photosynthetic carbon assimilation cycle, PEPCK type: 3, 1
- metacyc:L-proline biosynthesis II (from arginine): 3, 3
- metacyc:adenosylcobalamin biosynthesis from cobyrinate a,c-diamide I: 3, 4
- metacyc:adenosylcobalamin salvage from cobinamide I: 3, 2
- metacyc:adenosylcobalamin salvage from cobinamide II: 3, 4
- metacyc:pyruvate fermentation to isobutanol (engineered): 3, 4
- seed:Glycolate, glyoxylate interconversions: 3, 4
- seed:Glycolate, glyoxylate interconversions/Glycoaldehyde to Glyoxylate: 3, 4
- seed:Glycolate, glyoxylate interconversions/Phosphoglycolate to Glyoxylate: 3, 4
- metacyc:NAD biosynthesis from 2-amino-3-carboxymuconate semialdehyde: 3, 3
- metacyc:nicotine biosynthesis: 3, 3
- metacyc:superpathway of nicotine biosynthesis: 3, 3
- metacyc:sulfate reduction III (assimilatory): 3, 5
- seed:Inorganic Sulfur Assimilation: 3, 5
- seed:Inorganic Sulfur Assimilation/Sulfate to Sulfide: 3, 5
- metacyc:L-tyrosine biosynthesis I: 3, 4
- seed:Phenylalanine and Tyrosine Branches from Chorismate: 3, 4
- seed:Phenylalanine and Tyrosine Branches from Chorismate/Chorismate to Phenylalanine: 3, 4
- seed:Phenylalanine and Tyrosine Branches from Chorismate/Chorismate to Tyrosine: 3, 4
- metacyc:urea cycle: 3, 4
- kegg:Dioxin degradation: 3, 3
- kegg:Starch and sucrose metabolism: 3, 3
- metacyc:sucrose biosynthesis II: 3, 3
- metacyc:p-xylene degradation to p-toluate: 3, 4
- metacyc:Spodoptera littoralis pheromone biosynthesis: 3, 4
- metacyc:itaconate biosynthesis: 3, 4
- seed:Purine Utilization: 3, 3
- seed:Purine Utilization/Guanine to Allantoin: 3, 3
- seed:Purine Utilization/Hypoxanthine to Allantoin: 3, 3
- metacyc:4-amino-2-methyl-5-diphosphomethylpyrimidine biosynthesis (yeast): 3, 3
- metacyc:L-Ndelta-acetylornithine biosynthesis: 3, 2
- metacyc:L-proline biosynthesis I: 3, 2
- metacyc:L-proline biosynthesis III: 3, 2
- metacyc:5-aminoimidazole ribonucleotide biosynthesis II: 3, 3
- metacyc:superpathway of 5-aminoimidazole ribonucleotide biosynthesis: 3, 3
- metacyc:L-lysine degradation IV: 3, 3
- metacyc:uracil degradation I (reductive): 3, 2
- seed:Pyrimidine utilization: 3, 2
- seed:Pyrimidine utilization/Thymine to Aminoisobutanoate: 3, 2
- seed:Pyrimidine utilization/Uracil to beta Alanine: 3, 2
- metacyc:L-serine biosynthesis: 3, 3
- seed:Serine Biosynthesis: 3, 3
- seed:Serine Biosynthesis/Glycerate3P to Serine: 3, 3
- seed:Serine Biosynthesis/Glycine to Serine: 3, 3
- metacyc:hydroxymethylpyrimidine salvage: 2, 1
- metacyc:thiamine formation from pyrithiamine and oxythiamine (yeast): 2, 1
- metacyc:thiamine salvage IV (yeast): 2, 1
- metacyc:TRYPSYN-RXN: 2, 2
- metacyc:L-alanine biosynthesis I: 2, 2
- metacyc:salicin biosynthesis: 2, 2
- metacyc:salicortin biosynthesis: 2, 2
- metacyc:L-citrulline degradation: 2, 3
- metacyc:GLUTAMATESYN-RXN: 2, 2
- metacyc:L-threonine degradation IV: 2, 2
- seed:Threonine degradation: 2, 3
- seed:Threonine degradation/Threonine to Glycine and Acetaldehyde: 2, 3
- seed:Threonine degradation/Threonine to Methylglyoxal: 2, 3
- kegg:Monobactam biosynthesis: 2, 3
- metacyc:L-homoserine biosynthesis: 2, 2
- metacyc:grixazone biosynthesis: 2, 2
- metacyc:spermidine biosynthesis II: 2, 2
- kegg:D-Alanine metabolism: 2, 3
- kegg:Pentose and glucuronate interconversions: 2, 2
- metacyc:L-threonine degradation V: 2, 2
- metacyc:NAD/NADP-NADH/NADPH cytosolic interconversion (yeast): 2, 2
- metacyc:formaldehyde oxidation I: 2, 2
- metacyc:superpathway of glycolysis and Entner-Doudoroff: 2, 2
- metacyc:L-alanine degradation II (to D-lactate): 2, 1
- metacyc:adenosine deoxyribonucleotides de novo biosynthesis: 2, 3
- metacyc:adenosine deoxyribonucleotides de novo biosynthesis II: 2, 3
- metacyc:S-adenosyl-L-methionine cycle II: 2, 2
- metacyc:PRPP biosynthesis II: 2, 1
- metacyc:L-isoleucine biosynthesis V: 2, 5
- metacyc:L-aspartate degradation II: 2, 2
- metacyc:pyruvate fermentation to propanoate I: 2, 4
- metacyc:superpathway of glyoxylate cycle and fatty acid degradation: 2, 4
- metacyc:nicotinate degradation II: 2, 0
- metacyc:nitrate reduction V (assimilatory): 2, 2
- metacyc:nitrate reduction VI (assimilatory): 2, 2
- seed:Ammonia assimilation: 2, 3
- seed:Ammonia assimilation/Ammonia to Glutamine: 2, 3
- metacyc:Entner-Doudoroff pathway I: 2, 2
- metacyc:3-dehydroquinate biosynthesis I: 2, 3
- metacyc:coumarins biosynthesis (engineered): 2, 1
- metacyc:suberin monomers biosynthesis: 2, 1
- kegg:Cyanoamino acid metabolism: 2, 3
- metacyc:type IV lipoteichoic acid biosynthesis (S. pneumoniae): 2, 0
- metacyc:guanine and guanosine salvage II: 2, 2
- metacyc:CMP phosphorylation: 2, 2
- metacyc:vanillin and vanillate degradation II: 2, 3
- metacyc:L-asparagine degradation III (mammalian): 2, 2
- metacyc:acetate formation from acetyl-CoA I: 2, 1
- metacyc:methanogenesis from acetate: 2, 1
- metacyc:pyruvate fermentation to acetate IV: 2, 1
- metacyc:L-arginine degradation XII: 2, 2
- metacyc:NAD/NADH phosphorylation and dephosphorylation: 2, 2
- metacyc:tunicamycin biosynthesis: 2, 2
- metacyc:2-nitrotoluene degradation: 2, 2
- metacyc:toluene degradation to 2-oxopent-4-enoate (via toluene-cis-diol): 2, 2
- metacyc:toluene degradation to 2-oxopent-4-enoate I (via o-cresol): 2, 2
- kegg:Glycerophospholipid metabolism: 2, 2
- metacyc:phenylacetate degradation I (aerobic): 2, 3
- metacyc:acetoacetate degradation (to acetyl CoA): 2, 3
- metacyc:acetyl-CoA fermentation to butanoate II: 2, 3
- metacyc:ethylmalonyl-CoA pathway: 2, 3
- metacyc:isopropanol biosynthesis (engineered): 2, 3
- metacyc:polyhydroxybutanoate biosynthesis: 2, 3
- metacyc:pyruvate fermentation to acetone: 2, 3
- metacyc:3,8-divinyl-chlorophyllide a biosynthesis I (aerobic, light-dependent): 2, 2
- metacyc:3,8-divinyl-chlorophyllide a biosynthesis II (anaerobic): 2, 2
- metacyc:3,8-divinyl-chlorophyllide a biosynthesis III (aerobic, light independent): 2, 2
- metacyc:benzoate degradation I (aerobic): 2, 8
- seed:Benzoate degradation: 2, 8
- seed:Benzoate degradation/Benzoate to Catechol: 2, 8
- seed:Benzoate degradation/Benzoate to Hydroxybenzoate: 2, 8
- metacyc:L-arginine degradation III (arginine decarboxylase/agmatinase pathway): 2, 2
- metacyc:putrescine biosynthesis I: 2, 2
- metacyc:mono-trans, poly-cis decaprenyl phosphate biosynthesis: 2, 2
- metacyc:stellatic acid biosynthesis: 2, 1
- seed:D-galactarate, D-glucarate and D-glycerate catabolism: 2, 2
- seed:D-galactarate, D-glucarate and D-glycerate catabolism/Galactarate to Dioxopentanoate: 2, 2
- seed:D-galactarate, D-glucarate and D-glycerate catabolism/Galactarate to Pyruvate and Glycerate3P: 2, 2
- seed:D-galactarate, D-glucarate and D-glycerate catabolism/Glucarate to Dioxopentanoate: 2, 2
- seed:D-galactarate, D-glucarate and D-glycerate catabolism/Glucarate to Pyruvate and Glycerate3P: 2, 2
- metacyc:4-hydroxymandelate degradation: 2, 2
- metacyc:glutathione-peroxide redox reactions: 2, 4
- metacyc:adenine and adenosine salvage III: 2, 2
- metacyc:adenine salvage: 2, 2
- metacyc:L-glutamate degradation II: 2, 2
- metacyc:L-lysine degradation III: 2, 2
- metacyc:glycine betaine biosynthesis II (Gram-positive bacteria): 2, 2
- kegg:Novobiocin biosynthesis: 2, 3
- metacyc:L-cysteine biosynthesis I: 2, 3
- metacyc:L-citrulline-nitric oxide cycle: 2, 2
- metacyc:ethanol degradation I: 2, 2
- metacyc:pyruvate fermentation to ethanol I: 2, 2
- metacyc:pyruvate fermentation to ethanol III: 2, 2
- metacyc:RXN-13158: 2, 1
- kegg:Streptomycin biosynthesis: 2, 2
- metacyc:GDP-glucose biosynthesis: 2, 2
- metacyc:UDP-N-acetyl-D-galactosamine biosynthesis II: 2, 2
- metacyc:glucose and glucose-1-phosphate degradation: 2, 2
- metacyc:glycogen degradation I: 2, 2
- metacyc:trehalose degradation V: 2, 2
- metacyc:hypotaurine degradation: 2, 6
- seed:Proline, 4-hydroxyproline uptake and utilization: 2, 1
- seed:Proline, 4-hydroxyproline uptake and utilization/Proline to Glutamate: 2, 1
- metacyc:flavin biosynthesis IV (mammalian): 2, 1
- metacyc:4-hydroxybenzoate biosynthesis I (eukaryotes): 2, 3
- metacyc:fatty acid biosynthesis initiation III: 2, 1
- metacyc:4-aminobutanoate degradation II: 2, 3
- metacyc:nicotine degradation I (pyridine pathway): 2, 3
- metacyc:fatty acid biosynthesis initiation II: 2, 1
- metacyc:superpathway of fatty acid biosynthesis initiation (E. coli): 2, 1
- metacyc:UDP-glucose biosynthesis: 2, 2
- metacyc:sucrose degradation II (sucrose synthase): 2, 2
- metacyc:3-oxoadipate degradation: 2, 4
- metacyc:GABA shunt: 2, 3
- metacyc:L-glutamate degradation IV: 2, 3
- metacyc:L-ornithine biosynthesis II: 2, 2
- metacyc:quinate degradation I: 2, 4
- metacyc:quinate degradation II: 2, 4
- metacyc:catechol degradation to 2-oxopent-4-enoate I: 2, 2
- metacyc:catechol degradation to 2-oxopent-4-enoate II: 2, 2
- metacyc:L-homocysteine biosynthesis: 2, 3
- metacyc:catechol degradation to beta-ketoadipate: 2, 3
- metacyc:protocatechuate degradation II (ortho-cleavage pathway): 2, 3
- seed:Pyruvate Alanine Serine Interconversions/Pyruvate to L Alanine: 2, 5
- metacyc:sucrose biosynthesis I (from photosynthesis): 2, 2
- seed:Choline and Betaine Uptake and Betaine Biosynthesis: 2, 2
- seed:Choline and Betaine Uptake and Betaine Biosynthesis/Choline to Betaine: 2, 2
- metacyc:guanosine deoxyribonucleotides de novo biosynthesis I: 2, 3
- metacyc:guanosine deoxyribonucleotides de novo biosynthesis II: 2, 3
- metacyc:pyruvate fermentation to acetate V: 2, 6
- metacyc:siroheme biosynthesis: 2, 1
- metacyc:glycolate and glyoxylate degradation I: 2, 2
- metacyc:glutathione biosynthesis: 2, 2
- metacyc:L-methionine biosynthesis I: 2, 3
- metacyc:L-methionine biosynthesis II: 2, 2
- metacyc:NAD salvage pathway II: 2, 2
- metacyc:5-aminoimidazole ribonucleotide biosynthesis I: 2, 2
- metacyc:Entner-Doudoroff pathway II (non-phosphorylative): 2, 3
- metacyc:RXN-13163: 2, 2
- metacyc:glycine betaine degradation I: 2, 4
- metacyc:L-threonine biosynthesis: 2, 2
- metacyc:reactive oxygen species degradation: 2, 6
- metacyc:L-phenylalanine biosynthesis III (cytosolic, plants): 1, 1
- metacyc:plastoquinol-9 biosynthesis I: 1, 1
- metacyc:vitamin E biosynthesis (tocopherols): 1, 1
- kegg:Benzoxazinoid biosynthesis: 1, 1
- metacyc:DIBOA-glucoside biosynthesis: 1, 1
- metacyc:L-valine degradation II: 1, 1
- kegg:Biosynthesis of unsaturated fatty acids: 1, 2
- metacyc:pyoverdine I biosynthesis: 1, 2
- metacyc:rhizobactin 1021 biosynthesis: 1, 2
- kegg:Aflatoxin biosynthesis: 1, 4
- metacyc:3-hydroxypropanoate cycle: 1, 4
- metacyc:candicidin biosynthesis: 1, 4
- metacyc:glyoxylate assimilation: 1, 4
- metacyc:jadomycin biosynthesis: 1, 4
- metacyc:glucose degradation (oxidative): 1, 1
- metacyc:thiazole biosynthesis I (facultative anaerobic bacteria): 1, 1
- metacyc:thiazole biosynthesis II (aerobic bacteria): 1, 1
- metacyc:allantoin degradation IV (anaerobic): 1, 1
- metacyc:ASNSYNB-RXN: 1, 1
- metacyc:CARBPSYN-RXN: 1, 1
- metacyc:CTPSYN-RXN: 1, 1
- metacyc:GLUTAMATE-SYNTHASE-FERREDOXIN-RXN: 1, 1
- metacyc:GLUTAMIDOTRANS-RXN: 1, 1
- metacyc:GMP-SYN-GLUT-RXN: 1, 1
- metacyc:L-glutamine degradation I: 1, 1
- metacyc:RXN-11322: 1, 1
- metacyc:L-phenylalanine degradation I (aerobic): 1, 1
- seed:Pterin biosynthesis: 1, 1
- seed:Pterin biosynthesis/Dihydrobiopterin to Tetrahydrobiopterin: 1, 1
- seed:Pterin biosynthesis/GTP to Tetrahydrobiopterin: 1, 1
- metacyc:glycine biosynthesis IV: 1, 1
- metacyc:benzoate biosynthesis II (CoA-independent, non-beta-oxidative): 1, 1
- metacyc:benzoate biosynthesis III (CoA-dependent, non-beta-oxidative): 1, 1
- metacyc:mandelate degradation I: 1, 1
- metacyc:L-alanine degradation I: 1, 1
- metacyc:RXN-17801: 1, 0
- metacyc:RXN0-5268: 1, 0
- metacyc:TRANS-RXN-240: 1, 0
- metacyc:formaldehyde assimilation II (RuMP Cycle): 1, 1
- metacyc:pentose phosphate pathway (non-oxidative branch): 1, 1
- metacyc:pentose phosphate pathway (partial): 1, 1
- metacyc:2-oxobutanoate degradation I: 1, 0
- metacyc:vancomycin resistance I: 1, 1
- metacyc:2'-deoxymugineic acid phytosiderophore biosynthesis: 1, 1
- metacyc:L-methionine degradation I (to L-homocysteine): 1, 1
- metacyc:S-adenosyl-L-methionine biosynthesis: 1, 1
- metacyc:ethylene biosynthesis I (plants): 1, 1
- metacyc:L-glutamine biosynthesis I: 1, 1
- metacyc:ammonia assimilation cycle I: 1, 1
- metacyc:ammonia assimilation cycle II: 1, 1
- metacyc:nitrate reduction II (assimilatory): 1, 1
- seed:Methionine Salvage: 1, 2
- seed:Methionine Salvage/Methylthioadenosine to Methionine: 1, 2
- metacyc:beta-alanine biosynthesis II: 1, 1
- metacyc:caffeoylglucarate biosynthesis: 1, 1
- seed:Threonine anaerobic catabolism gene cluster: 1, 2
- seed:Threonine anaerobic catabolism gene cluster/Threonine to Propanoate: 1, 2
- seed:Threonine anaerobic catabolism gene cluster/Threonine to PropanoylCoA: 1, 2
- metacyc:drosopterin and aurodrosopterin biosynthesis: 1, 2
- metacyc:preQ0 biosynthesis: 1, 2
- metacyc:tetrahydrobiopterin biosynthesis I: 1, 2
- metacyc:tetrahydrobiopterin biosynthesis II: 1, 2
- metacyc:tetrahydrobiopterin biosynthesis III: 1, 2
- metacyc:tetrahydromonapterin biosynthesis: 1, 2
- metacyc:acetate conversion to acetyl-CoA: 1, 2
- metacyc:cis-genanyl-CoA degradation: 1, 2
- metacyc:guanine and guanosine salvage: 1, 1
- metacyc:L-leucine degradation III: 1, 1
- metacyc:leucine degradation IV: 1, 1
- metacyc:3.5.5.4-RXN: 1, 1
- metacyc:L-asparagine degradation I: 1, 1
- metacyc:superpathway of L-aspartate and L-asparagine biosynthesis: 1, 1
- metacyc:dimethyl sulfide degradation II (oxidation): 1, 1
- metacyc:L-arginine degradation X (arginine monooxygenase pathway): 1, 1
- metacyc:NAD phosphorylation and dephosphorylation: 1, 1
- metacyc:NAD phosphorylation and transhydrogenation: 1, 1
- metacyc:NAD/NADP-NADH/NADPH mitochondrial interconversion (yeast): 1, 1
- metacyc:toluene degradation to 2-oxopent-4-enoate (via 4-methylcatechol): 1, 1
- metacyc:L-phenylalanine degradation IV (mammalian, via side chain): 1, 1
- metacyc:penicillin G and penicillin V biosynthesis: 1, 1
- metacyc:phenylacetate degradation II (anaerobic): 1, 1
- metacyc:vanillin and vanillate degradation I: 1, 1
- metacyc:heme biosynthesis IV (Gram-positive bacteria): 1, 1
- metacyc:L-lysine biosynthesis IV: 1, 0
- metacyc:L-lysine biosynthesis V: 1, 0
- metacyc:L-lysine degradation XI (mammalian): 1, 0
- seed:Lysine biosynthesis AAA pathway 2: 1, 0
- seed:Lysine biosynthesis AAA pathway 2/AcetylCoA to Lysine: 1, 0
- metacyc:UTP and CTP dephosphorylation II: 1, 1
- metacyc:purine deoxyribonucleosides degradation I: 1, 1
- metacyc:purine deoxyribonucleosides degradation II: 1, 1
- metacyc:pyrimidine nucleobases salvage II: 1, 1
- metacyc:pyrimidine ribonucleosides salvage III: 1, 1
- metacyc:methyl phomopsenoate biosynthesis: 1, 1
- metacyc:4-chlorobenzoate degradation: 1, 1
- metacyc:4-methylphenol degradation to protocatechuate: 1, 1
- metacyc:bisphenol A degradation: 1, 1
- metacyc:glutathione-glutaredoxin redox reactions: 1, 1
- metacyc:tetrahydrofolate biosynthesis: 1, 1
- metacyc:pyrimidine deoxyribonucleotides dephosphorylation: 1, 1
- metacyc:taurine degradation IV: 1, 1
- metacyc:L-aspartate biosynthesis: 1, 1
- metacyc:L-aspartate degradation I: 1, 1
- metacyc:L-arginine degradation V (arginine deiminase pathway): 1, 1
- metacyc:L-arabinose degradation IV: 1, 1
- metacyc:glycolate and glyoxylate degradation II: 1, 1
- metacyc:xylose degradation IV: 1, 1
- metacyc:C4 photosynthetic carbon assimilation cycle, NADP-ME type: 1, 0
- metacyc:CO2 fixation into oxaloacetate (anaplerotic): 1, 0
- metacyc:cyanate degradation: 1, 0
- seed:Cyanate hydrolysis: 1, 0
- seed:Cyanate hydrolysis/Cyanate to Ammonia: 1, 0
- metacyc:sulfate reduction I (assimilatory): 1, 2
- metacyc:3-dimethylallyl-4-hydroxybenzoate biosynthesis: 1, 1
- metacyc:D-cycloserine biosynthesis: 1, 1
- metacyc:seleno-amino acid biosynthesis: 1, 1
- metacyc:2'-deoxy-alpha-D-ribose 1-phosphate degradation: 1, 1
- metacyc:2-aminoethylphosphonate degradation I: 1, 1
- metacyc:2-oxopentenoate degradation: 1, 1
- metacyc:triethylamine degradation: 1, 1
- kegg:Neomycin, kanamycin and gentamicin biosynthesis: 1, 1
- metacyc:1,3-propanediol biosynthesis (engineered): 1, 1
- metacyc:sucrose degradation III (sucrose invertase): 1, 1
- metacyc:trehalose degradation I (low osmolarity): 1, 1
- metacyc:trehalose degradation II (trehalase): 1, 1
- metacyc:trehalose degradation IV: 1, 1
- seed:Proline, 4-hydroxyproline uptake and utilization/Dioxopentanoate to Oxoglutarate: 1, 1
- seed:Proline, 4-hydroxyproline uptake and utilization/Hydroxyproline to Dioxopentanoate: 1, 1
- seed:Proline, 4-hydroxyproline uptake and utilization/Proline to Aminopentanoate: 1, 1
- seed:Proline, 4-hydroxyproline uptake and utilization/Proline to Hydroxyproline: 1, 1
- metacyc:1.2.1.31-RXN: 1, 0
- metacyc:ALLYSINE-DEHYDROG-RXN: 1, 0
- metacyc:L-lysine degradation IX: 1, 0
- metacyc:L-lysine degradation VI: 1, 0
- metacyc:L-lysine degradation VIII: 1, 0
- metacyc:LYSINE-6-DEHYDROGENASE-RXN: 1, 0
- metacyc:5,6-dimethylbenzimidazole biosynthesis I (aerobic): 1, 1
- metacyc:4-aminobenzoate biosynthesis: 1, 1
- metacyc:peptidoglycan biosynthesis I (meso-diaminopimelate containing): 1, 1
- metacyc:3,6-anhydro-alpha-L-galactopyranose degradation: 1, 1
- metacyc:4-deoxy-L-threo-hex-4-enopyranuronate degradation: 1, 1
- metacyc:D-fructuronate degradation: 1, 1
- metacyc:D-galacturonate degradation I: 1, 1
- metacyc:D-glucosaminate degradation: 1, 1
- seed:D-Galacturonate Utilization: 1, 1
- seed:D-Galacturonate Utilization/Galacturonate to Glyceraldehyde3P: 1, 1
- seed:D-Galacturonate Utilization/Glucuronate to Glyceraldehyde3P: 1, 1
- metacyc:4-coumarate degradation (anaerobic): 1, 1
- metacyc:4-hydroxybenzoate biosynthesis V: 1, 1
- metacyc:6-gingerol analog biosynthesis (engineered): 1, 1
- metacyc:flavonoid biosynthesis: 1, 1
- metacyc:naringenin biosynthesis (engineered): 1, 1
- metacyc:phaselate biosynthesis: 1, 1
- metacyc:phenylpropanoid biosynthesis: 1, 1
- metacyc:umbelliferone biosynthesis: 1, 1
- metacyc:xanthohumol biosynthesis: 1, 1
- metacyc:4-hydroxyphenylacetate degradation: 1, 1
- kegg:C5-Branched dibasic acid metabolism: 1, 2
- metacyc:(R)-acetoin biosynthesis I: 1, 2
- metacyc:(R)-acetoin biosynthesis II: 1, 2
- metacyc:(S)-acetoin biosynthesis: 1, 2
- metacyc:Methanobacterium thermoautotrophicum biosynthetic metabolism: 1, 1
- metacyc:phosphopantothenate biosynthesis III: 1, 3
- metacyc:acetaldehyde biosynthesis I: 1, 1
- metacyc:pyruvate fermentation to ethanol II: 1, 1
- metacyc:bacterial bioluminescence: 1, 1
- metacyc:two-component alkanesulfonate monooxygenase: 1, 1
- kegg:Galactose metabolism: 1, 1
- metacyc:stachyose degradation: 1, 1
- metacyc:type I lipoteichoic acid biosynthesis (S. aureus): 1, 1
- metacyc:ferrichrome A biosynthesis: 1, 0
- kegg:Isoquinoline alkaloid biosynthesis: 1, 2
- metacyc:(S)-reticuline biosynthesis I: 1, 2
- metacyc:4-hydroxyphenylpyruvate biosynthesis: 1, 2
- metacyc:L-tyrosine degradation II: 1, 2
- metacyc:L-tyrosine degradation III: 1, 2
- metacyc:L-tyrosine degradation IV (to 4-methylphenol): 1, 2
- metacyc:atromentin biosynthesis: 1, 2
- metacyc:rosmarinic acid biosynthesis I: 1, 2
- metacyc:benzoyl-CoA degradation I (aerobic): 1, 2
- metacyc:4-amino-2-methyl-5-diphosphomethylpyrimidine biosynthesis: 1, 1
- metacyc:4-aminobutanoate degradation I: 1, 2
- metacyc:4-aminobutanoate degradation III: 1, 2
- metacyc:4-aminobutanoate degradation V: 1, 2
- metacyc:L-glutamate biosynthesis I: 1, 2
- metacyc:L-glutamine degradation II: 1, 2
- metacyc:L-carnitine degradation III: 1, 1
- metacyc:L-malate degradation II: 1, 1
- seed:Fructose utilization: 1, 1
- seed:Fructose utilization/Fructose1P to Fructose16BP: 1, 1
- seed:Fructose utilization/Fructose to Fructose6P: 1, 1
- metacyc:petrobactin biosynthesis: 1, 1
- metacyc:shikimate degradation I: 1, 1
- metacyc:shikimate degradation II: 1, 1
- metacyc:6-hydroxymethyl-dihydropterin diphosphate biosynthesis II (archaea): 1, 2
- metacyc:6-hydroxymethyl-dihydropterin diphosphate biosynthesis III (Chlamydia): 1, 2
- metacyc:L-asparagine biosynthesis I: 1, 1
- metacyc:dimethyl sulfide biosynthesis from methionine: 1, 1
- metacyc:phosphopantothenate biosynthesis II: 1, 1
- metacyc:L-isoleucine degradation II: 1, 1
- metacyc:glycerol degradation I: 1, 1
- seed:Aromatic amino acid degradation: 1, 1
- seed:Aromatic amino acid degradation/Homoprotocatechuate to Pyruvate and Succinate semialdehyde: 1, 1
- seed:Aromatic amino acid degradation/Phenylalanine to Tyrosine: 1, 1
- seed:Aromatic amino acid degradation/Tyrosine to Tyramine: 1, 1
- seed:One-carbon metabolism by tetrahydropterines: 1, 2
- seed:One-carbon metabolism by tetrahydropterines/MethyleneTHF to MethylTHF: 1, 2
- seed:One-carbon metabolism by tetrahydropterines/MethyleneTHF to Tetrahydrofolate: 1, 2
- seed:One-carbon metabolism by tetrahydropterines/Tetrahydrofolate and Formate to FormylTHF: 1, 2
- seed:One-carbon metabolism by tetrahydropterines/Tetrahydrofolate and Formate to MethyleneTHF: 1, 2
- metacyc:adenine and adenosine salvage V: 1, 1
- metacyc:purine ribonucleosides degradation: 1, 1
- metacyc:L-alanine biosynthesis II: 1, 0
- metacyc:L-alanine degradation III: 1, 0
- metacyc:L-arginine degradation IV (arginine decarboxylase/agmatine deiminase pathway): 1, 1
- metacyc:arginine dependent acid resistance: 1, 1
- metacyc:putrescine biosynthesis II: 1, 1
- metacyc:spermidine biosynthesis III: 1, 1
- metacyc:L-lysine degradation VII: 1, 0
- metacyc:pyridoxal 5'-phosphate salvage I: 1, 1
- metacyc:choline degradation I: 1, 1
- metacyc:choline degradation IV: 1, 1
- metacyc:glycine betaine biosynthesis I (Gram-negative bacteria): 1, 1
- metacyc:glycine betaine biosynthesis III (plants): 1, 1
- kegg:Fructose and mannose metabolism: 1, 1
- kegg:Inositol phosphate metabolism: 1, 1
- metacyc:sucrose degradation V (sucrose alpha-glucosidase): 1, 1
- seed:Inositol catabolism: 1, 1
- seed:Inositol catabolism/Inositol1P to Glucuronate: 1, 1
- seed:Inositol catabolism/Malonate semialdehyde to AcetylCoA: 1, 1
- metacyc:ferulate degradation: 1, 1
- metacyc:gallate biosynthesis: 1, 3
- metacyc:2,3-dihydroxybenzoate degradation: 1, 1
- metacyc:4-amino-3-hydroxybenzoate degradation: 1, 1
- metacyc:protocatechuate degradation III (para-cleavage pathway): 1, 1
- metacyc:pyruvate fermentation to acetate VI: 1, 2
- metacyc:putrescine biosynthesis III: 1, 1
- metacyc:superpathway of ornithine degradation: 1, 1
- metacyc:L-glutamate biosynthesis III: 1, 1
- metacyc:L-glutamate degradation IX (via 4-aminobutanoate): 1, 1
- seed:Respiratory dehydrogenases 1: 1, 1
- seed:Respiratory dehydrogenases 1/NADH ubiquinone oxidation: 1, 1
- metacyc:choline-O-sulfate degradation: 1, 1
- metacyc:L-methionine biosynthesis III: 1, 1
- metacyc:S-adenosyl-L-methionine cycle I: 1, 1
- metacyc:D-gluconate degradation: 1, 1
- metacyc:L-idonate degradation: 1, 1
- metacyc:sorbitol biosynthesis II: 1, 1
- seed:D-gluconate and ketogluconates metabolism: 1, 1
- seed:D-gluconate and ketogluconates metabolism/Dehydrogluconate to Phosphogluconate: 1, 1
- kegg:Atrazine degradation: 1, 3
- metacyc:urea degradation II: 1, 3
- seed:Urea decomposition: 1, 3
- seed:Urea decomposition/Urea to Ammonia: 1, 3
- metacyc:CMP-legionaminate biosynthesis I: 1, 1
- seed:Sialic Acid Metabolism: 1, 1
- seed:Sialic Acid Metabolism/Fructose6P to UDP N acetylglucosamine: 1, 1
- seed:Sialic Acid Metabolism/N acetylneuraminate to CMP N acetylneuraminate: 1, 1
- seed:Sialic Acid Metabolism/N acetylneuraminate to N acetylglucosamine6P: 1, 1
- seed:Sialic Acid Metabolism/UDP N acetylglucosamine to N acetylneuraminate: 1, 1
- metacyc:sulfate activation for sulfonation: 1, 2
- metacyc:sulfate reduction II (assimilatory): 1, 2
- metacyc:sulfate reduction IV (dissimilatory, to hydrogen sufide)): 1, 2
- metacyc:sulfate reduction V (dissimilatory, to thiosulfate): 1, 2
- metacyc:sulfite oxidation III: 1, 2
- kegg:Polycyclic aromatic hydrocarbon degradation: 1, 2
- metacyc:(3R)-linalool biosynthesis: 1, 1
- metacyc:(3S)-linalool biosynthesis: 1, 1
- metacyc:geranyl diphosphate biosynthesis: 1, 1
- metacyc:ipsdienol biosynthesis: 1, 1
- metacyc:linalool biosynthesis I: 1, 1
- metacyc:viridicatumtoxin biosynthesis: 1, 1
- metacyc:4-hydroxybenzoate biosynthesis IV: 1, 1
- metacyc:cob(II)yrinate a,c-diamide biosynthesis I (early cobalt insertion): 1, 1
- metacyc:caffeine degradation III (bacteria, via demethylation): 1, 2
- metacyc:theophylline degradation: 1, 2
- metacyc:L-lysine degradation I: 1, 0
- metacyc:aminopropylcadaverine biosynthesis: 1, 0
- metacyc:bisucaberin biosynthesis: 1, 0
- metacyc:desferrioxamine B biosynthesis: 1, 0
- metacyc:desferrioxamine E biosynthesis: 1, 0
- metacyc:lupanine biosynthesis: 1, 0
- metacyc:RXN-14047: 1, 2
- metacyc:adenine and adenosine salvage I: 1, 1
- metacyc:adenine and adenosine salvage II: 1, 1
- metacyc:UDP-N-acetyl-D-glucosamine biosynthesis II: 1, 1
- metacyc:spermidine biosynthesis I: 1, 0
- metacyc:L-methionine salvage from L-homocysteine: 1, 0
- metacyc:glycine betaine degradation II (mammalian): 1, 0
- metacyc:mevalonate degradation: 1, 1
- metacyc:L-cysteine biosynthesis VI (from L-methionine): 1, 2
- metacyc:D-arabinose degradation I: 1, 0
- metacyc:ethylene glycol degradation: 1, 0
- metacyc:thioredoxin pathway: 1, 2
- seed:Thioredoxin-disulfide reductase: 1, 2
- seed:Thioredoxin-disulfide reductase/Thioredoxin Reduction: 1, 2
- metacyc:creatinine degradation I: 1, 4
- metacyc:creatinine degradation II: 1, 4
- metacyc:ergothioneine biosynthesis I (bacteria): 1, 1
- metacyc:homoglutathione biosynthesis: 1, 1
- seed:Central meta-cleavage pathway of aromatic compound degradation: 1, 1
- seed:Central meta-cleavage pathway of aromatic compound degradation/Dihydroxycinnamate to Fumarate and Pyruvate: 1, 1
- seed:Central meta-cleavage pathway of aromatic compound degradation/Dihydroxyphenylpropanoate to Fumarate and Pyruvate: 1, 1
- seed:Central meta-cleavage pathway of aromatic compound degradation/Hydroxycinnamate to Dihydroxycinnamate: 1, 1
- seed:Central meta-cleavage pathway of aromatic compound degradation/Hydroxyphenylpropanoate to Dihydroxyphenylpropanoate: 1, 1
- metacyc:L-arginine degradation VII (arginase 3 pathway): 1, 3
- metacyc:L-ornithine degradation I (L-proline biosynthesis): 1, 3
- seed:Succinate dehydrogenase: 1, 4
- seed:Succinate dehydrogenase/FADH2 ubiquinone oxidation: 1, 4
- metacyc:superpathway of glycolysis, pyruvate dehydrogenase, TCA, and glyoxylate bypass: 1, 4
- metacyc:L-phenylalanine biosynthesis I: 1, 1
- metacyc:L-phenylalanine biosynthesis II: 1, 1
- metacyc:L-tyrosine biosynthesis II: 1, 1
- metacyc:L-tyrosine biosynthesis III: 1, 1
- metacyc:bacilysin biosynthesis: 1, 1
- metacyc:salinosporamide A biosynthesis: 1, 1
- metacyc:pyrimidine nucleobases salvage I: 1, 1
- metacyc:sulfoacetaldehyde degradation I: 1, 1
- metacyc:sulfolactate degradation II: 1, 1
- metacyc:2-heptyl-3-hydroxy-4(1H)-quinolone biosynthesis: 1, 2
- metacyc:4-hydroxy-2(1H)-quinolone biosynthesis: 1, 2
- metacyc:acridone alkaloid biosynthesis: 1, 2
- metacyc:fatty acid biosynthesis (plant mitochondria): 1, 1
- metacyc:methylgallate degradation: 1, 1
- metacyc:protocatechuate degradation I (meta-cleavage pathway): 1, 1
- metacyc:syringate degradation: 1, 1
- metacyc:L-arginine degradation VI (arginase 2 pathway): 1, 0
- metacyc:L-ornithine degradation II (Stickland reaction): 1, 0
- metacyc:L-proline degradation: 1, 0
- metacyc:PYRROLINECARBDEHYDROG-RXN: 1, 0
- metacyc:ethylene biosynthesis II (microbes): 1, 0
- metacyc:indolmycin biosynthesis: 1, 0
- metacyc:formate oxidation to CO2: 1, 7
- metacyc:oxalate degradation III: 1, 7
- seed:Formate hydrogenase: 1, 7
- seed:Formate hydrogenase/Formate dehydrogenase: 1, 7
- metacyc:D-galactose degradation I (Leloir pathway): 1, 1
- metacyc:D-galactose degradation V (Leloir pathway): 1, 1
- metacyc:glycogen biosynthesis I (from ADP-D-Glucose): 1, 1
- metacyc:glycogen degradation II: 1, 1
- metacyc:starch biosynthesis: 1, 1
- metacyc:starch degradation III: 1, 1
- metacyc:starch degradation V: 1, 1
- metacyc:streptomycin biosynthesis: 1, 1
- metacyc:sucrose degradation IV (sucrose phosphorylase): 1, 1
- metacyc:methanol oxidation to formaldehyde IV: 1, 3
- metacyc:superoxide radicals degradation: 1, 3
- metacyc:nucleoside and nucleotide degradation (archaea): 1, 0
- metacyc:pyrimidine ribonucleosides degradation: 1, 0

Biomass reaction biomass: 5e-05 NADH + 0.21 L-proline + 0.035 putrescine + 6e-06 CoA + 0.136 UTP + 0.0005 ferroheme o + 0.09 L-histidine + 0.001 AMP + 0.428 L-leucine + 0.241 L-threonine + 0.229 L-asparagine + 0.0005 Phosphatidylglycerol (didodecanoyl, n-C12:0) + 0.402 L-valine + 45.5608 H2O + 5e-05 acetyl-CoA + 0.0005 Phosphatidylethanolamine (dioctadec-11-enoyl, n-C18:1) + 0.276 L-isoleucine + 0.0005 Phosphatidylethanolamine (didodecanoyl, n-C12:0) + 0.0247 dATP + 0.582 glycine + 45.7318 ATP + 0.0005 (R)-1,2-distearoylphosphatidylethanolamine zwitterion + 0.05 (6S)-5-methyl-5,6,7,8-tetrahydrofolate + 0.488 L-alanine + 0.0005 1,2-dihexadecanoyl-sn-glycero-3-phosphoethanolamine + 0.0005 1,2-dihexadecanoyl-sn-glycero-3-phospho-(1'-sn-glycerol) + 1e-05 FAD + 0.0254 dGTP + 0.0254 dCTP + 0.25 L-glutamine + 0.0247 dTTP + 0.229 L-aspartate + 0.0005 cyclopropane phosphatidylethanolamine (dihexadec-9,10-cyclo-anoyl, n-C16:0 cyclo) + 0.0005 cyclopropane phosphatidylethanolamine (dioctadec-11,12-cyclo-anoyl, n-C18:0 cyclo + 0.0005 cyclopropane phosphatidylglycerol (dihexadec-9,10-cyclo-anoyl, n-C16:0 cyclo) + 0.0005 cyclopropane phosphatidylglycerol (dioctadec-11,12-cyclo-anoyl, n-C18:0 cyclo) + 0.00013 NADP(+) + 0.203 GTP + 0.205 L-serine + 0.087 L-cysteine + 0.0004 NADPH + 0.146 L-methionine + 0.126 CTP + 0.281 L-arginine + 0.0005 1,2-di-(9Z-hexadecenoyl)-sn-glycero-3-phosphoethanolamine + 0.003 UDP-D-glucose + 0.0005 phosphatidylglycerol (dioctadecanoyl, n-C18:0) + 0.131 L-tyrosine + 0.326 L-lysine + 0.00215 NAD(+) + 0.0005 siroheme + 0.25 L-glutamate + 3e-06 succinyl-CoA + 0.054 L-tryptophan + 0.176 L-phenylalanine => Biomass + 45.5603 H(+) + 0.7302 diphosphate + 45.5608 ADP + 45.5628 phosphate